One subsystem of Path2Models BMID000000141416, a genome-scale metabolic model of Enterococcus faecalis (strain ATCC 700802 / V583): 28 reactions and 48 genes.
The model assigns no subsystems; reactions are grouped by the KEGG pathway of their KEGG reaction, so a group may be only a fragment of its pathway. Arrows are two-way because the pipeline did not curate directions.

1. D-fructose-1,6-bisphosphate D-glyceraldehyde-3-phosphate-lyase (glycerone-phosphate-forming), EC 4.1.2.13
   D-fructofuranose 1,6-bisphosphate(4-) <=> D-glyceraldehyde 3-phosphate + glycerone phosphate  (intracellular)
   Genes: EF1167 or MetaCyc_GHI1_1157_MONOMER

2. 2-dehydro-3-deoxy-D-gluconate-6-phosphate D-glyceraldehyde-3-phosphate-lyase, EC 4.1.2.-, 4.1.2.14
   pyruvate + D-glyceraldehyde 3-phosphate <=> 2-dehydro-3-deoxy-6-phosphonato-D-gluconate(3-)  (intracellular)
   Genes: EF0423 or EF2266 or EF3134 or MetaCyc_GHI1_3059_MONOMER or MetaCyc_GHI1_427_MONOMER or MetaCyc_GHI1_2223_MONOMER

3. ATP:2-dehydro-3-deoxy-D-gluconate 6-phosphotransferase, EC 2.7.1.45
   H(+) + 2-dehydro-3-deoxy-6-phosphonato-D-gluconate(3-) + ADP <=> ATP + 2-dehydro-3-deoxy-D-gluconate  (intracellular)
   Genes: EF0424 or EF0840 or EF2265 or MetaCyc_GHI1_428_MONOMER

4. 6-Phospho-D-gluconate hydro-lyase(2-dehydro-3-deoxy-6-phospho-D-gluconate-forming), EC 4.2.1.12
   H2O + 2-dehydro-3-deoxy-6-phosphonato-D-gluconate(3-) <=> 6-phosphonatooxy-D-gluconate  (intracellular)

5. 6-phospho-D-gluconate:NADP+ 2-oxidoreductase (decarboxylating), EC 1.1.1.-, 1.1.1.44
   CO(2) + D-ribulose 5-phosphate(2-) + NADPH <=> 6-phosphonatooxy-D-gluconate + NADP(+)  (intracellular)
   Genes: EF1049 or EF3142 or MetaCyc_GHI1_3067_MONOMER or MetaCyc_GHI1_1025_MONOMER

6. 6-Phospho-D-glucono-1,5-lactone lactonohydrolase, EC 3.1.1.31
   H2O + 6-O-phosphono-D-glucono-1,5-lactone <=> H(+) + 6-phosphonatooxy-D-gluconate  (intracellular)
   Genes: EF1918 or MetaCyc_GHI1_454_MONOMER

7. ATP:D-Gluconate 6-phosphotransferase, EC 2.7.1.12
   H(+) + 6-phosphonatooxy-D-gluconate + ADP <=> ATP + D-gluconate  (intracellular)
   Genes: EF3235 or MetaCyc_GHI1_3152_MONOMER

8. D-Glucono-1,5-lactone lactonohydrolase, EC 3.1.1.17
   H2O + D-glucono-1,5-lactone <=> H(+) + D-gluconate  (intracellular)

9. D-glucose-6-phosphate:NADP+ 1-oxidoreductase, EC 1.1.1.49
   H(+) + 6-O-phosphono-D-glucono-1,5-lactone + NADPH <=> NADP(+) + beta-D-glucose 6-phosphate(2-)  (intracellular)
   Genes: EF1004 or MetaCyc_GHI1_980_MONOMER

10. alpha-D-Glucose 6-phosphate ketol-isomerase, EC 5.1.3.15, 5.3.1.9
   alpha-D-glucose 6-phosphate(2-) <=> beta-D-glucose 6-phosphate(2-)  (intracellular)
   Genes: EF1416

11. beta-D-Glucose:NADP+ 1-oxoreductase, EC 1.1.1.119, 1.1.1.47
   H(+) + D-glucono-1,5-lactone + NADPH <=> beta-D-glucose + NADP(+)  (intracellular)
   Genes: EF2382 or MetaCyc_GHI1_2334_MONOMER

12. beta-D-Glucose:NAD+ 1-oxoreductase, EC 1.1.1.118, 1.1.1.47
   H(+) + NADH(2-) + D-glucono-1,5-lactone <=> beta-D-glucose + NAD(+)  (intracellular)
   Genes: EF2382

13. beta-D-Glucose:oxygen 1-oxidoreductase, EC 1.1.3.4, 1.1.3.5
   beta-D-glucose + dioxygen <=> hydrogen peroxide + D-glucono-1,5-lactone  (intracellular)
   Genes: EF2382

14. D-glyceraldehyde 3-phosphate:NADP+ oxidoreductase, EC 1.2.1.9
   H2O + NADP(+) + D-glyceraldehyde 3-phosphate <=> 2 H(+) + 3-phospho-D-glycerate + NADPH  (intracellular)
   Genes: MetaCyc_GHI1_1513_MONOMER or MetaCyc_GHI1_1925_MONOMER

15. 2-deoxy-D-ribose-5-phosphate acetaldehyde-lyase (D-glyceraldehyde-3-phosphate-forming), EC 4.1.2.4
   D-glyceraldehyde 3-phosphate + acetaldehyde <=> 2-deoxy-D-ribofuranose 5-phosphate(2-)  (intracellular)
   Genes: EF0174 or MetaCyc_GHI1_163_MONOMER

16. R02750, EC 2.7.1.15
   H(+) + 2-deoxy-D-ribofuranose 5-phosphate(2-) + ADP <=> ATP + Deoxyribose  (intracellular)
   Genes: EF1922 or EF2961

17. 2-deoxy-D-ribose 1-phosphate 1,5-phosphomutase, EC 5.4.2.7
   2-deoxy-alpha-D-ribose 1-phosphate(2-) <=> 2-deoxy-D-ribofuranose 5-phosphate(2-)  (intracellular)
   Genes: EF0185 or MetaCyc_GHI1_172_MONOMER

18. D-Xylulose 5-phosphate D-glyceraldehyde-3-phosphate-lyase (adding phosphate; acetyl-phosphate-forming), EC 4.1.2.22, 4.1.2.9
   H2O + acetyl phosphate(2-) + D-glyceraldehyde 3-phosphate <=> D-xylulose 5-phosphate(2-) + phosphate  (intracellular)

19. D-Ribulose-5-phosphate 3-epimerase, EC 5.1.3.1
   D-xylulose 5-phosphate(2-) <=> D-ribulose 5-phosphate(2-)  (intracellular)
   Genes: EF3118 or MetaCyc_GHI1_3044_MONOMER

20. D-ribose-5-phosphate aldose-ketose-isomerase, EC 5.3.1.20, 5.3.1.6
   D-ribulose 5-phosphate(2-) <=> D-ribose 5-phosphate  (intracellular)
   Genes: EF0197 or MetaCyc_GHI1_182_MONOMER

21. ATP:D-ribose-5-phosphate diphosphotransferase, EC 2.7.6.1
   H(+) + AMP + 5-phosphoribosyl diphosphate <=> ATP + D-ribose 5-phosphate  (intracellular)
   Genes: EF2073 or EF3163 or MetaCyc_GHI1_3084_MONOMER or MetaCyc_GHI1_2030_MONOMER

22. D-Ribose 1,5-phosphomutase, EC 5.4.2.2, 5.4.2.7
   alpha-D-ribose 1-phosphate(2-) <=> D-ribose 5-phosphate  (intracellular)
   Genes: EF0185 or EF2425 or MetaCyc_GHI1_172_MONOMER

23. ATP:D-ribose 5-phosphotransferase, EC 2.7.1.15
   H(+) + ADP + D-ribose 5-phosphate <=> ATP + beta-D-ribose  (intracellular)
   Genes: EF1922 or EF2961

24. ATP:D-fructose-6-phosphate 1-phosphotransferase, EC 2.7.1.11
   H(+) + D-fructofuranose 1,6-bisphosphate(4-) + ADP <=> ATP + beta-D-fructofuranose 6-phosphate(2-)  (intracellular)
   Genes: EF1045 or EF1503 or MetaCyc_GHI1_1021_MONOMER

25. D-Fructose-1,6-bisphosphate 1-phosphohydrolase, EC 3.1.3.11
   H2O + D-fructofuranose 1,6-bisphosphate(4-) <=> beta-D-fructofuranose 6-phosphate(2-) + phosphate  (intracellular)
   Genes: EF1503 or EF1045 or MetaCyc_GHI1_1492_MONOMER

26. alpha-D-Glucose 6-phosphate ketol-isomerase, EC 5.3.1.9
   beta-D-fructofuranose 6-phosphate(2-) <=> alpha-D-glucose 6-phosphate(2-)  (intracellular)
   Genes: EF1416 or MetaCyc_GHI1_1403_MONOMER

27. ADP:D-fructose-6-phosphate 1-phosphotransferase, EC 2.7.1.146
   H(+) + AMP + D-fructofuranose 1,6-bisphosphate(4-) <=> ADP + beta-D-fructofuranose 6-phosphate(2-)  (intracellular)
   Genes: EF1045 or EF1503

28. ATP:(R)-glycerate 2-phosphotransferase, EC 2.7.1.165, 2.7.1.31
   H(+) + 2-phospho-D-glycerate + ADP <=> D-glycerate + ATP  (intracellular)
   Genes: MetaCyc_GHI1_2588_MONOMER

Subsystem: Pentose phosphate pathway